Pathway: Microbial metabolism in diverse environments - Actinocatenispora thailandica (part 1 of 2)
KEGG pathway atl01120
Organism: Actinocatenispora thailandica (Prokaryotes > Bacteria > Actinomycetota > Actinocatenispora)
Derived from the reference map by orthology, which does not show that the pathway is active here.
Class: Pathway map

## Pentose phosphate pathway (Pentose phosphate cycle) (module M00004, complete in this genome)
Step 1: beta-D-Glucose 6-phosphate <=> D-Glucono-1,5-lactone 6-phosphate. beta-D-Glucose 6-phosphate + NADP+ <=> D-Glucono-1,5-lactone 6-phosphate + NADPH + H+ (R02736, EC 1.1.1.363, 1.1.1.49). Catalysed by glucose-6-phosphate 1-dehydrogenase: zwf (Athai_25810). Alternatively: beta-D-Glucose 6-phosphate + NAD+ <=> D-Glucono-1,5-lactone 6-phosphate + NADH + H+ (R10907, EC 1.1.1.363). Catalysed by glucose-6-phosphate 1-dehydrogenase: zwf.
Step 2: D-Glucono-1,5-lactone 6-phosphate <=> 6-Phospho-D-gluconate. D-Glucono-1,5-lactone 6-phosphate + H2O <=> 6-Phospho-D-gluconate (R02035, EC 3.1.1.31). Catalysed by 6-phosphogluconolactonase: Athai_25790; 6-phosphogluconolactonase: Athai_11160.
Step 3: 6-Phospho-D-gluconate <=> D-Ribulose 5-phosphate. 6-Phospho-D-gluconate + NADP+ <=> D-Ribulose 5-phosphate + CO2 + NADPH + H+ (R01528, EC 1.1.1.44). Catalysed by 6-phosphogluconate dehydrogenase: gnd_1 (Athai_34090), gnd_2 (Athai_63750). Alternatively: 6-Phospho-D-gluconate + NAD+ <=> D-Ribulose 5-phosphate + CO2 + NADH + H+ (R10221, EC 1.1.1.343). Catalysed by 6-phosphogluconate dehydrogenase: gnd_1, gnd_2.
Step 4: D-Ribulose 5-phosphate <=> D-Xylulose 5-phosphate (R01529, EC 5.1.3.1). Catalysed by ribulose-phosphate 3-epimerase: rpe (Athai_30950).
Step 5: From the product of step 3: D-Ribulose 5-phosphate <=> D-Ribose 5-phosphate. D-Ribose 5-phosphate <=> D-Ribulose 5-phosphate (R01056, EC 5.3.1.6). Catalysed by ribose 5-phosphate isomerase B: Athai_12370, derI1 (Athai_12410), Athai_42550.
Step 6: D-Ribose 5-phosphate + D-Xylulose 5-phosphate <=> Sedoheptulose 7-phosphate + D-Glyceraldehyde 3-phosphate. Sedoheptulose 7-phosphate + D-Glyceraldehyde 3-phosphate <=> D-Ribose 5-phosphate + D-Xylulose 5-phosphate (R01641, EC 2.2.1.1). Catalysed by transketolase: tktA (Athai_25830), Athai_40470, Athai_61810, Athai_61820.
Step 7: Sedoheptulose 7-phosphate + D-Glyceraldehyde 3-phosphate <=> D-Erythrose 4-phosphate + D-Fructose 6-phosphate (R08575, EC 2.2.1.2). Catalysed by transaldolase: talA (Athai_25820).
Step 8: D-Erythrose 4-phosphate + D-Xylulose 5-phosphate <=> D-Fructose 6-phosphate + D-Glyceraldehyde 3-phosphate. D-Fructose 6-phosphate + D-Glyceraldehyde 3-phosphate <=> D-Erythrose 4-phosphate + D-Xylulose 5-phosphate (R01067, EC 2.2.1.1). Catalysed by transketolase: tktA, Athai_40470, Athai_61810, Athai_61820.
Step 9: D-Fructose 6-phosphate <=> alpha-D-Glucose 6-phosphate. alpha-D-Glucose 6-phosphate <=> D-Fructose 6-phosphate (R13199, EC 5.3.1.9). Catalysed by glucose-6-phosphate isomerase: pgi (Athai_41000); glucose/mannose-6-phosphate isomerase: Athai_49430.
Step 10: alpha-D-Glucose 6-phosphate <=> beta-D-Glucose 6-phosphate (R02739, EC 5.3.1.9). Catalysed by glucose-6-phosphate isomerase: pgi; glucose/mannose-6-phosphate isomerase: Athai_49430.

## Ectoine biosynthesis, aspartate => ectoine (module M00033, complete in this genome)
Step 1: L-Aspartate <=> 4-Phospho-L-aspartate. ATP + L-Aspartate <=> ADP + 4-Phospho-L-aspartate (R00480, EC 2.7.2.4). Catalysed by aspartate kinase: lysC (Athai_57940).
Step 2: 4-Phospho-L-aspartate <=> L-Aspartate 4-semialdehyde. L-Aspartate 4-semialdehyde + Orthophosphate + NADP+ <=> 4-Phospho-L-aspartate + NADPH + H+ (R02291, EC 1.2.1.11). Catalysed by aspartate-semialdehyde dehydrogenase: asd_1 (Athai_23940), asd_2 (Athai_57950).
Step 3: L-Aspartate 4-semialdehyde <=> L-2,4-Diaminobutanoate. L-Glutamate + L-Aspartate 4-semialdehyde <=> 2-Oxoglutarate + L-2,4-Diaminobutanoate (R06977, EC 2.6.1.76). Catalysed by diaminobutyrate-2-oxoglutarate transaminase: ectB (Athai_19320).
Step 4: L-2,4-Diaminobutanoate <=> N(gamma)-Acetyldiaminobutyrate. L-2,4-Diaminobutanoate + Acetyl-CoA <=> N(gamma)-Acetyldiaminobutyrate + CoA (R06978, EC 2.3.1.178). Catalysed by L-2,4-diaminobutyric acid acetyltransferase: ectA (Athai_19310).
Step 5: N(gamma)-Acetyldiaminobutyrate <=> Ectoine. N(gamma)-Acetyldiaminobutyrate <=> H2O + Ectoine (R06979, EC 4.2.1.108). Catalysed by L-ectoine synthase: ectC (Athai_19330).

## CAM (Crassulacean acid metabolism), dark (module M00168, complete in this genome)
Step 1: Phosphoenolpyruvate + CO2 <=> Oxaloacetate. Orthophosphate + Oxaloacetate <=> H2O + Phosphoenolpyruvate + CO2 (R00345, EC 4.1.1.31). Catalysed by phosphoenolpyruvate carboxylase: ppc (Athai_04810).
Step 2: Oxaloacetate <=> (S)-Malate. (S)-Malate + NAD+ <=> Oxaloacetate + NADH + H+ (R00342, EC 1.1.1.37). Catalysed by malate dehydrogenase: mdh_1 (Athai_26300), mdh_2 (Athai_52080).

## Reductive citrate cycle (Arnon-Buchanan cycle) (module M00173, partly present)
Step 1: Acetyl-CoA <=> Pyruvate. 2 Reduced ferredoxin + Acetyl-CoA + CO2 + 2 H+ <=> 2 Oxidized ferredoxin + Pyruvate + CoA (R01196, EC 1.2.7.11). Catalysed by 2-oxoglutarate/2-oxoacid ferredoxin oxidoreductase subunit alpha: Athai_54740; 2-oxoglutarate/2-oxoacid ferredoxin oxidoreductase subunit beta: Athai_54750.
Step 2: Pyruvate <=> Phosphoenolpyruvate. ATP + Pyruvate + Orthophosphate <=> AMP + Phosphoenolpyruvate + Diphosphate (R00206, EC 2.7.9.1). Catalysed by pyruvate, orthophosphate dikinase: Athai_40210.
Step 3: Phosphoenolpyruvate <=> Oxaloacetate. Reaction R00345 (ppc), as in step 1 of module M00168.
Step 4: Oxaloacetate <=> (S)-Malate. Reaction R00342 (mdh_1, mdh_2), as in step 2 of module M00168.
Step 5: (S)-Malate <=> Fumarate. (S)-Malate <=> Fumarate + H2O (R01082, EC 4.2.1.2). Catalysed by fumarate hydratase, class II: fumC (Athai_00850).
Step 6: Fumarate <=> Succinate. Quinone + Succinate <=> Hydroquinone + Fumarate (R02164, EC 1.3.5.1). Catalysed by succinate dehydrogenase flavoprotein subunit: sdhA_1 (Athai_06110), sdhA_2 (Athai_30320); succinate dehydrogenase iron-sulfur subunit: sdhB (Athai_06100), Athai_30310; succinate dehydrogenase cytochrome b subunit: Athai_30330.
Step 7: Succinate <=> Succinyl-CoA. ATP + Succinate + CoA <=> ADP + Orthophosphate + Succinyl-CoA (R00405, EC 6.2.1.5). Catalysed by succinyl-CoA synthetase alpha subunit: sucD (Athai_52400); succinyl-CoA synthetase beta subunit: sucC1 (Athai_52410).
Step 8: Succinyl-CoA <=> 2-Oxoglutarate. 2 Reduced ferredoxin + Succinyl-CoA + CO2 + 2 H+ <=> 2 Oxidized ferredoxin + 2-Oxoglutarate + CoA (R01197, EC 1.2.7.11, 1.2.7.3). Catalysed by 2-oxoglutarate/2-oxoacid ferredoxin oxidoreductase subunit alpha: Athai_54740; 2-oxoglutarate/2-oxoacid ferredoxin oxidoreductase subunit beta: Athai_54750.
Step 9: 2-Oxoglutarate <=> Isocitrate. Isocitrate + NADP+ <=> 2-Oxoglutarate + CO2 + NADPH + H+ (R00267, EC 1.1.1.42). Catalysed by isocitrate dehydrogenase: icd (Athai_52060).
Step 10: Isocitrate <=> cis-Aconitate. Isocitrate <=> cis-Aconitate + H2O (R01900, EC 4.2.1.3). Catalysed by aconitate hydratase: Athai_33740, Athai_48940.
Step 11: cis-Aconitate <=> Citrate. Citrate <=> cis-Aconitate + H2O (R01325, EC 4.2.1.3). Catalysed by aconitate hydratase: Athai_33740, Athai_48940.
Step 12: Citrate <=> (3S)-Citryl-CoA. Reaction R01322. No gene is listed for this step.
Step 13: (3S)-Citryl-CoA <=> Oxaloacetate + Acetyl-CoA. Reaction R00354. No gene is listed for this step.

## Reductive pentose phosphate cycle (Calvin cycle) (module M00165, partly present)
Step 1: CO2 + D-Ribulose 1,5-bisphosphate <=> 3-Phospho-D-glycerate. Reaction R00024. No gene is listed for this step.
Step 2: 3-Phospho-D-glycerate <=> 3-Phospho-D-glyceroyl phosphate. ATP + 3-Phospho-D-glycerate <=> ADP + 3-Phospho-D-glyceroyl phosphate (R01512, EC 2.7.2.3). Catalysed by phosphoglycerate kinase: pgk (Athai_25730).
Step 3: 3-Phospho-D-glyceroyl phosphate <=> D-Glyceraldehyde 3-phosphate. D-Glyceraldehyde 3-phosphate + Orthophosphate + NAD+ <=> 3-Phospho-D-glyceroyl phosphate + NADH + H+ (R01061, EC 1.2.1.12). Catalysed by glyceraldehyde 3-phosphate dehydrogenase (phosphorylating): gapA (Athai_25720).
Step 4: D-Glyceraldehyde 3-phosphate <=> Glycerone phosphate (R01015, EC 5.3.1.1). Catalysed by triosephosphate isomerase (TIM): tpiA (Athai_25740).
Step 5: D-Glyceraldehyde 3-phosphate + Glycerone phosphate <=> D-Fructose 1,6-bisphosphate. D-Fructose 1,6-bisphosphate <=> Glycerone phosphate + D-Glyceraldehyde 3-phosphate (R01068, EC 4.1.2.13). Catalysed by fructose-bisphosphate aldolase, class II: Athai_02580, fba (Athai_65890); fructose-bisphosphate aldolase, class I: Athai_09160.
Step 6: D-Fructose 1,6-bisphosphate <=> D-Fructose 6-phosphate. D-Fructose 1,6-bisphosphate + H2O <=> D-Fructose 6-phosphate + Orthophosphate (R00762, EC 3.1.3.11). Catalysed by fructose-1,6-bisphosphatase II: glpX (Athai_05720).
Step 7: D-Fructose 6-phosphate + D-Glyceraldehyde 3-phosphate <=> D-Erythrose 4-phosphate + D-Xylulose 5-phosphate. Reaction R01067 (tktA, Athai_40470, Athai_61810, Athai_61820), as in step 8 of module M00004.
Step 8: D-Erythrose 4-phosphate + Glycerone phosphate <=> Sedoheptulose 1,7-bisphosphate. Sedoheptulose 1,7-bisphosphate <=> Glycerone phosphate + D-Erythrose 4-phosphate (R01829, EC 4.1.2.13). Catalysed by fructose-bisphosphate aldolase, class II: Athai_02580, fba; fructose-bisphosphate aldolase, class I: Athai_09160.
Step 9: From the product of step 7: D-Erythrose 4-phosphate + D-Fructose 6-phosphate <=> Sedoheptulose 7-phosphate + D-Glyceraldehyde 3-phosphate. Reaction R08575 (talA), as in step 7 of module M00004.
Step 10: From the product of step 8: Sedoheptulose 1,7-bisphosphate <=> Sedoheptulose 7-phosphate. Reaction R01845. No gene is listed for this step.
Step 11: Sedoheptulose 7-phosphate + D-Glyceraldehyde 3-phosphate <=> D-Ribose 5-phosphate + D-Xylulose 5-phosphate. Reaction R01641 (tktA, Athai_40470, Athai_61810, Athai_61820), as in step 6 of module M00004.
Step 12: D-Ribose 5-phosphate <=> D-Ribulose 5-phosphate. Reaction R01056 (Athai_12370, derI1, Athai_42550), as in step 5 of module M00004.
Step 13: From the product of step 11: D-Xylulose 5-phosphate <=> D-Ribulose 5-phosphate. Reaction R01529 (rpe), as in step 4 of module M00004.
Step 14: D-Ribulose 5-phosphate <=> D-Ribulose 1,5-bisphosphate. Reaction R01523. No gene is listed for this step.

## Phenylacetate degradation, phenylaxetate => acetyl-CoA/succinyl-CoA (module M00878, partly present)
Step 1: Phenylacetic acid <=> Phenylacetyl-CoA. ATP + Phenylacetic acid + CoA <=> AMP + Diphosphate + Phenylacetyl-CoA (R02539, EC 6.2.1.30). Catalysed by phenylacetate-CoA ligase: paaK-2 (Athai_12740).
Step 2: Phenylacetyl-CoA <=> 2-(1,2-Epoxy-1,2-dihydrophenyl)acetyl-CoA. Phenylacetyl-CoA + Oxygen + NADPH + H+ <=> 2-(1,2-Epoxy-1,2-dihydrophenyl)acetyl-CoA + H2O + NADP+ (R09838, EC 1.14.13.149). Catalysed by ring-1,2-phenylacetyl-CoA epoxidase subunit PaaA: paaA_1 (Athai_55260), paaA_2 (Athai_55390); ring-1,2-phenylacetyl-CoA epoxidase subunit PaaB: paaB (Athai_55380); ring-1,2-phenylacetyl-CoA epoxidase subunit PaaC: paaC (Athai_55370); ring-1,2-phenylacetyl-CoA epoxidase subunit PaaD: paaD (Athai_55360); ring-1,2-phenylacetyl-CoA epoxidase subunit PaaE: paaE (Athai_55350).
Step 3: 2-(1,2-Epoxy-1,2-dihydrophenyl)acetyl-CoA <=> 2-Oxepin-2(3H)-ylideneacetyl-CoA (R09837, EC 5.3.3.18). Catalysed by 2-(1,2-epoxy-1,2-dihydrophenyl)acetyl-CoA isomerase: paaG_2 (Athai_51380).
Step 4: 2-Oxepin-2(3H)-ylideneacetyl-CoA <=> 3-Oxo-5,6-dehydrosuberyl-CoA semialdehyde. Reaction R09836. No gene is listed for this step.
Step 5: 3-Oxo-5,6-dehydrosuberyl-CoA semialdehyde <=> 3-Oxo-5,6-dehydrosuberyl-CoA. Reaction R09820. No gene is listed for this step.
Step 6: 3-Oxo-5,6-dehydrosuberyl-CoA <=> 5-Carboxy-2-pentenoyl-CoA. 3-Oxo-5,6-dehydrosuberyl-CoA + CoA <=> 5-Carboxy-2-pentenoyl-CoA + Acetyl-CoA (R09839, EC 2.3.1.223). Catalysed by 2-(1,2-epoxy-1,2-dihydrophenyl)acetyl-CoA isomerase: paaG_2.
Step 7: 5-Carboxy-2-pentenoyl-CoA <=> (3S)-3-Hydroxyadipyl-CoA. 5-Carboxy-2-pentenoyl-CoA + H2O <=> (3S)-3-Hydroxyadipyl-CoA (R06942, EC 4.2.1.17). Catalysed by enoyl-CoA hydratase: Athai_21420.
Step 8: (3S)-3-Hydroxyadipyl-CoA <=> 3-Oxoadipyl-CoA. (3S)-3-Hydroxyadipyl-CoA + NAD+ <=> 3-Oxoadipyl-CoA + NADH + H+ (R06941, EC 1.1.1.157). Catalysed by 3-hydroxybutyryl-CoA dehydrogenase: paaH (Athai_35230), Athai_35560, Athai_66270.
Step 9: 3-Oxoadipyl-CoA <=> Succinyl-CoA. Succinyl-CoA + Acetyl-CoA <=> CoA + 3-Oxoadipyl-CoA (R00829, EC 2.3.1.16). Catalysed by acetyl-CoA acyltransferase: Athai_10010, fadA_1 (Athai_34510), fadA_3 (Athai_63130).

## F420 biosynthesis, archaea (module M00378, partly present)
Step 1: 5-Amino-6-(1-D-ribitylamino)uracil <=> 5-Amino-5-(4-hydroxybenzyl)-6-(D-ribitylimino)-5,6-dihydrouracil. Reaction R12161. No gene is listed for this step.
Step 2: 5-Amino-5-(4-hydroxybenzyl)-6-(D-ribitylimino)-5,6-dihydrouracil <=> 7,8-Didemethyl-8-hydroxy-5-deazariboflavin. Reaction R12162. No gene is listed for this step.
Step 3: New starting compound: (2S)-2-Phospholactate <=> (2S)-Lactyl-2-diphospho-5'-guanosine. (2S)-2-Phospholactate + GTP <=> (2S)-Lactyl-2-diphospho-5'-guanosine + Diphosphate (R09397, EC 2.7.7.68). Catalysed by 2-phospho-L-lactate/phosphoenolpyruvate guanylyltransferase: cofC (Athai_39060).
Step 4: (2S)-Lactyl-2-diphospho-5'-guanosine + 7,8-Didemethyl-8-hydroxy-5-deazariboflavin <=> Coenzyme F420-0. 7,8-Didemethyl-8-hydroxy-5-deazariboflavin + (2S)-Lactyl-2-diphospho-5'-guanosine <=> Coenzyme F420-0 + GMP (R09398, EC 2.7.8.28). Catalysed by LPPG:FO 2-phospho-L-lactate transferase: cofD (Athai_49510).
Step 5: Coenzyme F420-0 <=> Coenzyme F420-1. Coenzyme F420-0 + GTP + L-Glutamate <=> Coenzyme F420-1 + GDP + Orthophosphate (R09399, EC 6.3.2.31). Catalysed by coenzyme F420-0:L-glutamate ligase / coenzyme F420-1:gamma-L-glutamate ligase: fbiB (Athai_49520).
Step 6: Coenzyme F420-1 <=> Coenzyme F420. Coenzyme F420-1 + GTP + L-Glutamate <=> Coenzyme F420 + GDP + Orthophosphate (R09400, EC 6.3.2.34). Catalysed by coenzyme F420-0:L-glutamate ligase / coenzyme F420-1:gamma-L-glutamate ligase: fbiB.

## Semi-phosphorylative Entner-Doudoroff pathway, gluconate => glycerate-3P (module M00308, partly present)
Step 1: D-Gluconic acid <=> 2-Dehydro-3-deoxy-D-gluconate. Reaction R01538. No gene is listed for this step.
Step 2: 2-Dehydro-3-deoxy-D-gluconate <=> 2-Dehydro-3-deoxy-6-phospho-D-gluconate. ATP + 2-Dehydro-3-deoxy-D-gluconate <=> ADP + 2-Dehydro-3-deoxy-6-phospho-D-gluconate (R01541, EC 2.7.1.45). Catalysed by 2-dehydro-3-deoxygluconokinase: Athai_59670.
Step 3: 2-Dehydro-3-deoxy-6-phospho-D-gluconate <=> D-Glyceraldehyde 3-phosphate + Pyruvate (R05605, EC 4.1.2.14). Catalysed by 2-dehydro-3-deoxyphosphogluconate aldolase / (4S)-4-hydroxy-2-oxoglutarate aldolase: Athai_59680.
Step 4: D-Glyceraldehyde 3-phosphate <=> 3-Phospho-D-glyceroyl phosphate. Reaction R01061 (gapA), as in step 3 of module M00165.
Step 5: 3-Phospho-D-glyceroyl phosphate <=> 3-Phospho-D-glycerate. Reaction R01512 (pgk), as in step 2 of module M00165.

## Coenzyme M biosynthesis (module M00358, partly present)
Step 1: Phosphoenolpyruvate <=> (2R)-O-Phospho-3-sulfolactate. (2R)-O-Phospho-3-sulfolactate <=> Sulfite + Phosphoenolpyruvate (R07476, EC 4.4.1.19). Catalysed by phosphosulfolactate synthase: Athai_13720.
Step 2: (2R)-O-Phospho-3-sulfolactate <=> (2R)-3-Sulfolactate. (2R)-O-Phospho-3-sulfolactate + H2O <=> (2R)-3-Sulfolactate + Orthophosphate (R05789, EC 3.1.3.71). Catalysed by 2-phosphosulfolactate phosphatase: Athai_66070.
Step 3: (2R)-3-Sulfolactate <=> 3-Sulfopyruvate. (2R)-3-Sulfolactate + NAD+ <=> 3-Sulfopyruvate + NADH + H+ (R07136, EC 1.1.1.37). Catalysed by malate dehydrogenase: mdh_1, mdh_2.
Step 4: 3-Sulfopyruvate <=> Sulfoacetaldehyde. Reaction R05774. No gene is listed for this step.
Step 5: Sulfoacetaldehyde <=> Coenzyme M. Reaction R09153. No gene is listed for this step.

## Assimilatory sulfate reduction, sulfate => H2S (module M00176, partly present)
Step 1: Sulfate <=> Adenylyl sulfate. ATP + Sulfate <=> Diphosphate + Adenylyl sulfate (R00529, EC 2.7.7.4). Catalysed by sulfate adenylyltransferase subunit 1: Athai_04640; sulfate adenylyltransferase subunit 2: cysD (Athai_04630); sulfate adenylyltransferase: sopT (Athai_04800).
Step 2: Adenylyl sulfate <=> 3'-Phosphoadenylyl sulfate. Reaction R00509. No gene is listed for this step.
Step 3: 3'-Phosphoadenylyl sulfate <=> Sulfite. Thioredoxin + 3'-Phosphoadenylyl sulfate <=> Thioredoxin disulfide + Sulfite + Adenosine 3',5'-bisphosphate (R02021, EC 1.8.4.8). Catalysed by phosphoadenosine phosphosulfate reductase: cysH (Athai_43880).
Step 4: Sulfite <=> Hydrogen sulfide. Hydrogen sulfide + 6 Oxidized ferredoxin + 3 H2O <=> Sulfite + 6 Reduced ferredoxin + 6 H+ (R00859, EC 1.8.7.1). Catalysed by sulfite reductase (ferredoxin): nirA (Athai_43900).

## Dissimilatory nitrate reduction, nitrate => ammonia (module M00530, partly present)
Step 1: Nitrate <=> Nitrite. Nitrite + Acceptor + H2O <=> Nitrate + Reduced acceptor (R00798, EC 1.7.99.-). Catalysed by nitrate reductase / nitrite oxidoreductase, alpha subunit: Athai_10600; nitrate reductase / nitrite oxidoreductase, beta subunit: narH (Athai_10610); nitrate reductase gamma subunit: narI (Athai_10630). Alternatively: Nitrate + Hydroquinone <=> Nitrite + Quinone + H2O (R09497, EC 1.7.5.1). Catalysed by nitrate reductase / nitrite oxidoreductase, alpha subunit: Athai_10600; nitrate reductase / nitrite oxidoreductase, beta subunit: narH; nitrate reductase gamma subunit: narI.
Step 2: Nitrite <=> Ammonia. Reaction R00787 or R05712. No gene is listed for this step.

## Further reactions
* Acetyl-CoA <=> Malonyl-CoA. ATP + Acetyl-CoA + HCO3- <=> ADP + Orthophosphate + Malonyl-CoA (R00742, EC 6.4.1.2). Catalysed by acetyl-CoA carboxylase, biotin carboxylase subunit: Athai_63330, Athai_63340; acetyl-CoA carboxylase biotin carboxyl carrier protein: Athai_44090; acetyl-CoA/propionyl-CoA/long-chain acyl-CoA carboxylase, biotin carboxylase, biotin carboxyl carrier protein: Athai_06620.
* 3-Hydroxypropionyl-CoA <=> Propenoyl-CoA. 3-Hydroxypropionyl-CoA <=> Propenoyl-CoA + H2O (R03045, EC 4.2.1.17). Catalysed by enoyl-CoA hydratase: Athai_21420.
* Propanoyl-CoA <=> (S)-Methylmalonyl-CoA. ATP + Propanoyl-CoA + HCO3- <=> ADP + Orthophosphate + (S)-Methylmalonyl-CoA (R01859, EC 6.4.1.3). Catalysed by acetyl-CoA/propionyl-CoA/long-chain acyl-CoA carboxylase, biotin carboxylase, biotin carboxyl carrier protein: Athai_06620; propionyl-CoA/long-chain acyl-CoA carboxylase carboxyl transferase subunit: Athai_49990; acyl-CoA carboxylase epsilon subunit: Athai_50000.
* (S)-Methylmalonyl-CoA <=> (R)-Methylmalonyl-CoA. (R)-Methylmalonyl-CoA <=> (S)-Methylmalonyl-CoA (R02765, EC 5.1.99.1). Catalysed by methylmalonyl-CoA/ethylmalonyl-CoA epimerase: mce (Athai_20740).
* (R)-Methylmalonyl-CoA <=> Succinyl-CoA (R00833, EC 5.4.99.2). Catalysed by methylmalonyl-CoA mutase, N-terminal domain: Athai_06550.
* Crotonoyl-CoA <=> (S)-3-Hydroxybutanoyl-CoA. (S)-3-Hydroxybutanoyl-CoA <=> Crotonoyl-CoA + H2O (R03026, EC 4.2.1.17). Catalysed by enoyl-CoA hydratase: Athai_21420.
* Acetoacetyl-CoA <=> Acetyl-CoA. 2 Acetyl-CoA <=> CoA + Acetoacetyl-CoA (R00238, EC 2.3.1.16, 2.3.1.9). Catalysed by acetyl-CoA C-acetyltransferase: Athai_05350, Athai_20750, atoB (Athai_40820); acetyl-CoA acyltransferase: Athai_10010, fadA_1, fadA_3.
* 2-Hydroxymuconate <=> gamma-Oxalocrotonate (R03966, EC 5.3.2.6). Catalysed by 4-oxalocrotonate tautomerase: Athai_47550.
* 2-Hydroxy-5-methyl-cis,cis-muconate <=> 2-Oxo-5-methyl-cis-muconate (R05389, EC 5.3.2.6). Catalysed by 4-oxalocrotonate tautomerase: Athai_47550.
* (2S)-Ethylmalonyl-CoA <=> (2R)-Ethylmalonyl-CoA (R09979, EC 5.1.99.1). Catalysed by methylmalonyl-CoA/ethylmalonyl-CoA epimerase: mce.
* Oxaloacetate + Acetyl-CoA <=> Citrate. Citrate + CoA <=> Acetyl-CoA + H2O + Oxaloacetate (R00351, EC 2.3.3.1). Catalysed by citrate synthase: Athai_03600, Athai_05520, gltA2 (Athai_26180).
* Isocitrate <=> Oxalosuccinate. Isocitrate + NADP+ <=> Oxalosuccinate + NADPH + H+ (R01899, EC 1.1.1.42). Catalysed by isocitrate dehydrogenase: icd.
* Oxalosuccinate <=> 2-Oxoglutarate. Oxalosuccinate <=> 2-Oxoglutarate + CO2 (R00268, EC 1.1.1.42). Catalysed by isocitrate dehydrogenase: icd.
* 2-Oxoglutarate <=> L-Glutamate. L-Glutamate + NADP+ + H2O <=> 2-Oxoglutarate + Ammonia + NADPH + H+ (R00248, EC 1.4.1.13). Catalysed by glutamate synthase (NADPH) large chain: gltB (Athai_25050); glutamate synthase (NADPH) small chain: Athai_25060.
* 5-Oxopentanoate <=> Glutarate. 5-Oxopentanoate + NAD+ + H2O <=> Glutarate + NADH + H+ (R02401, EC 1.2.1.20). Catalysed by succinate-semialdehyde dehydrogenase / glutarate-semialdehyde dehydrogenase: Athai_21690, gabD (Athai_26410), Athai_35270.
* Glutaryl-CoA <=> Crotonoyl-CoA. Glutaryl-CoA + Electron-transferring flavoprotein <=> Crotonoyl-CoA + Reduced electron-transferring flavoprotein + CO2 (R02488, EC 1.3.8.6). Catalysed by glutaryl-CoA dehydrogenase: Athai_29340.
* Glycine <=> L-Serine. 5,10-Methylenetetrahydrofolate + Glycine + H2O <=> Tetrahydrofolate + L-Serine (R00945, EC 2.1.2.1). Catalysed by glycine hydroxymethyltransferase: glyA_1 (Athai_07270), glyA_2 (Athai_26590).
* D-Glycerate <=> 2-Phospho-D-glycerate. D-Glycerate + ATP <=> 2-Phospho-D-glycerate + ADP (R08572, EC 2.7.1.165). Catalysed by glycerate 2-kinase: Athai_42240.
* 2-Phospho-D-glycerate <=> Phosphoenolpyruvate. 2-Phospho-D-glycerate <=> Phosphoenolpyruvate + H2O (R00658, EC 4.2.1.11). Catalysed by enolase 1/2/3: eno1 (Athai_05090).
* trans-Cinnamate <=> cis-3-(3-Carboxyethenyl)-3,5-cyclohexadiene-1,2-diol. trans-Cinnamate + Oxygen + NADH + H+ <=> cis-3-(3-Carboxyethenyl)-3,5-cyclohexadiene-1,2-diol + NAD+ (R06783, EC 1.14.12.19). Catalysed by 3-phenylpropionate/trans-cinnamate dioxygenase ferredoxin reductase component: Athai_40100; 3-phenylpropionate/trans-cinnamate dioxygenase ferredoxin component: Athai_25950.
* 5,10-Methylenetetrahydromethanopterin <=> 5-Methyl-5,6,7,8-tetrahydromethanopterin. 5,10-Methylenetetrahydromethanopterin + Reduced coenzyme F420 <=> 5-Methyl-5,6,7,8-tetrahydromethanopterin + Coenzyme F420 (R04464, EC 1.5.98.2). Catalysed by 5,10-methylenetetrahydromethanopterin reductase: Athai_11400.
* Acetate <=> Acetyl phosphate. ATP + Acetate <=> ADP + Acetyl phosphate (R00315, EC 2.7.2.1). Catalysed by acetate kinase: ackA_1 (Athai_06970), ackA_2 (Athai_37130).
* Acetate <=> Acetyl-CoA. ATP + Acetate + CoA <=> AMP + Diphosphate + Acetyl-CoA (R00235, EC 6.2.1.1). Catalysed by acetyl-CoA synthetase: Athai_01960, Athai_09100, acs_2 (Athai_36110).
* 10-Formyltetrahydrofolate <=> 5,10-Methenyltetrahydrofolate. 5,10-Methenyltetrahydrofolate + H2O <=> 10-Formyltetrahydrofolate + H+ (R01655, EC 3.5.4.9). Catalysed by methylenetetrahydrofolate dehydrogenase (NADP+) / methenyltetrahydrofolate cyclohydrolase: folD_1 (Athai_27290), folD_2 (Athai_52090).
* 5,10-Methenyltetrahydrofolate <=> 5,10-Methylenetetrahydrofolate. 5,10-Methylenetetrahydrofolate + NADP+ <=> 5,10-Methenyltetrahydrofolate + NADPH (R01220, EC 1.5.1.5). Catalysed by methylenetetrahydrofolate dehydrogenase (NADP+) / methenyltetrahydrofolate cyclohydrolase: folD_1, folD_2.
* 5,10-Methylenetetrahydrofolate <=> 5-Methyltetrahydrofolate. 5-Methyltetrahydrofolate + NAD+ <=> 5,10-Methylenetetrahydrofolate + NADH + H+ (R07168, EC 1.5.1.54). Catalysed by methylenetetrahydrofolate reductase (NADH): Athai_24250.
* Maleic acid <=> Fumarate (R01087, EC 5.2.1.1). Catalysed by maleate isomerase: Athai_26460.
* D-Galactonate <=> 2-Dehydro-3-deoxy-D-galactonate. D-Galactonate <=> 2-Dehydro-3-deoxy-D-galactonate + H2O (R03033, EC 4.2.1.6). Catalysed by galactonate dehydratase: Athai_16780, Athai_39150, dgoA (Athai_59440).
* D-Glyceraldehyde <=> D-Glycerate. D-Glyceraldehyde + H2O + Oxidized ferredoxin <=> D-Glycerate + H+ + Reduced ferredoxin (R08571, EC 1.2.7.5). Catalysed by aldehyde:ferredoxin oxidoreductase: Athai_20140.
* Cyclohexane-1-carboxylate <=> Cyclohexane-1-carbonyl-CoA. Cyclohexane-1-carboxylate + CoA + ATP <=> Cyclohexane-1-carbonyl-CoA + AMP + Diphosphate (R05620, EC 6.2.1.-). Catalysed by cyclohexanecarboxylate-CoA ligase: Athai_27160, Athai_62050.
* 2-Hydroxycyclohexane-1-carbonyl-CoA <=> 2-Oxocyclohexane-1-carbonyl-CoA. 2-Hydroxycyclohexane-1-carbonyl-CoA + NAD+ <=> 2-Oxocyclohexane-1-carbonyl-CoA + NADH + H+ (R05582, EC 1.1.1.-). Catalysed by 2-hydroxycyclohexanecarboxyl-CoA dehydrogenase: fabG_2 (Athai_14910).
* 3-Oxopropanoate <=> Acetyl-CoA. 3-Oxopropanoate + CoA + NAD+ <=> Acetyl-CoA + CO2 + NADH + H+ (R00705, EC 1.2.1.18, 1.2.1.27). Catalysed by malonate-semialdehyde dehydrogenase (acetylating) / methylmalonate-semialdehyde dehydrogenase: mmsA (Athai_34330).
* 3-Oxopropanoate <=> Acetyl-CoA. 3-Oxopropanoate + CoA + NADP+ <=> Acetyl-CoA + CO2 + NADPH + H+ (R00706, EC 1.2.1.18). Catalysed by malonate-semialdehyde dehydrogenase (acetylating) / methylmalonate-semialdehyde dehydrogenase: mmsA.
* D-Fructose 6-phosphate <=> D-Fructose 1,6-bisphosphate. ATP + D-Fructose 6-phosphate <=> ADP + D-Fructose 1,6-bisphosphate (R00756, EC 2.7.1.11). Catalysed by ATP-dependent phosphofructokinase / diphosphate-dependent phosphofructokinase: pfkA1 (Athai_41500), pfkA3 (Athai_61990).
* 2-Oxo-2,3-dihydrofuran-5-acetate <=> 3-Oxoadipate. 2-Oxo-2,3-dihydrofuran-5-acetate + H2O <=> 3-Oxoadipate (R02991, EC 3.1.1.24). Catalysed by 3-oxoadipate enol-lactonase: Athai_00680, Athai_68270.
* Thiosulfate <=> Tetrathionate. 2 Thiosulfate + Decylubiquinone <=> Tetrathionate + Decylubiquinol (R07177, EC 1.8.5.2). Catalysed by thiosulfate dehydrogenase (quinone) large subunit: Athai_67900.
* (Z)-But-2-ene-1,2,3-tricarboxylate <=> (2S,3R)-3-Hydroxybutane-1,2,3-tricarboxylate. (2S,3R)-3-Hydroxybutane-1,2,3-tricarboxylate <=> (Z)-But-2-ene-1,2,3-tricarboxylate + H2O (R04425, EC 4.2.1.99). Catalysed by aconitate hydratase A / 2-methylisocitrate dehydratase: Athai_33740, Athai_48940.
* Acetaldehyde <=> Acetate. Acetaldehyde + NAD+ + H2O <=> Acetate + NADH + H+ (R00710, EC 1.2.1.3). Catalysed by aldehyde dehydrogenase (NAD+): Athai_06250.
* Glycolate <=> Glyoxylate. Glycolate + Oxygen <=> Glyoxylate + Hydrogen peroxide (R00475, EC 1.1.3.15). Catalysed by glycolate dehydrogenase FAD-linked subunit: glcD_1 (Athai_36530), glcD_2 (Athai_57360); glycolate dehydrogenase FAD-binding subunit: glcE (Athai_57370); glycolate dehydrogenase iron-sulfur subunit: glcF_1 (Athai_36520), glcF_2 (Athai_57380).
* Glycolate <=> Glyoxylate. Glycolate + Acceptor <=> Glyoxylate + Reduced acceptor (R00476, EC 1.1.99.14). Catalysed by glycolate dehydrogenase FAD-linked subunit: glcD_1, glcD_2; glycolate dehydrogenase FAD-binding subunit: glcE; glycolate dehydrogenase iron-sulfur subunit: glcF_1, glcF_2.
* Fumarate + Acetoacetate <=> 4-Fumarylacetoacetate. Acetoacetate + Fumarate <=> 4-Fumarylacetoacetate + H2O (R01364, EC 3.7.1.2). Catalysed by fumarylacetoacetase: Athai_55920.
* (S)-Malate <=> Glyoxylate. (S)-Malate + CoA <=> Acetyl-CoA + H2O + Glyoxylate (R00472, EC 2.3.3.9). Catalysed by malate synthase: aceB (Athai_36740).
* Pyruvate <=> Phosphoenolpyruvate. ATP + Pyruvate <=> ADP + Phosphoenolpyruvate (R00200, EC 2.7.1.40). Catalysed by pyruvate kinase: pyk (Athai_25200).
* Phosphoenolpyruvate <=> Enolpyruvoyl-2-diphospho-5'-guanosine. Phosphoenolpyruvate + GTP <=> Enolpyruvoyl-2-diphospho-5'-guanosine + Diphosphate (R12646, EC 2.7.7.105). Catalysed by 2-phospho-L-lactate/phosphoenolpyruvate guanylyltransferase: cofC.
* Enolpyruvoyl-2-diphospho-5'-guanosine + 7,8-Didemethyl-8-hydroxy-5-deazariboflavin <=> Dehydro coenzyme F420-0. Enolpyruvoyl-2-diphospho-5'-guanosine + 7,8-Didemethyl-8-hydroxy-5-deazariboflavin <=> GMP + Dehydro coenzyme F420-0 (R12648, EC 2.7.8.28). Catalysed by LPPG:FO 2-phospho-L-lactate transferase: cofD.
* Pyruvate <=> Acetyl-CoA. Pyruvate + CoA + NAD+ <=> Acetyl-CoA + CO2 + NADH + H+ (R00209, EC 1.2.1.104). Catalysed by pyruvate dehydrogenase E1 component subunit alpha: pdhA_1 (Athai_09110), pdhA_2 (Athai_10310); pyruvate dehydrogenase E1 component subunit beta: acoB (Athai_09120), Athai_10320; pyruvate dehydrogenase E1 component: aceE (Athai_20190); dihydrolipoyl dehydrogenase: pdhD_2 (Athai_37460), pdhD_3 (Athai_57390); pyruvate dehydrogenase E2 component (dihydrolipoyllysine-residue acetyltransferase): Athai_09130, Athai_10330, Athai_37470.
* Succinate semialdehyde <=> Succinate. Succinate semialdehyde + NAD+ + H2O <=> Succinate + NADH + H+ (R00713, EC 1.2.1.16). Catalysed by succinate-semialdehyde dehydrogenase / glutarate-semialdehyde dehydrogenase: Athai_21690, gabD, Athai_35270.
* Succinate semialdehyde <=> Succinate. Succinate semialdehyde + NADP+ + H2O <=> Succinate + NADPH + H+ (R00714, EC 1.2.1.16, 1.2.1.79). Catalysed by succinate-semialdehyde dehydrogenase / glutarate-semialdehyde dehydrogenase: Athai_21690, gabD, Athai_35270.
* (S)-3-Hydroxybutanoyl-CoA <=> Acetoacetyl-CoA. (S)-3-Hydroxybutanoyl-CoA + NADP+ <=> Acetoacetyl-CoA + NADPH + H+ (R01976, EC 1.1.1.157). Catalysed by 3-hydroxybutyryl-CoA dehydrogenase: paaH, Athai_35560, Athai_66270.
* Adipate semialdehyde <=> Adipate. Adipate semialdehyde + NADP+ + H2O <=> Adipate + NADPH + H+ (R05099, EC 1.2.1.4). Catalysed by NADP-dependent aldehyde dehydrogenase: Athai_51790.
